One subsystem of L_lactis_3A (DriesClose/Validation-PaRMMoSaHN), a genome-scale metabolic model of an organism or community that the file does not name: 3 reactions and 2 genes.

1. (R)-Glycerate:NAD+ oxidoreductase, EC 1.1.1.60
   H+ + Tartronate semialdehyde + NADH → NAD + Glycerate  (cytosol)
   Genes: EABAIN_12165

2. ATP:(R)-glycerate 2-phosphotransferase, EC 2.7.1.31
   ATP + Glycerate → H+ + ADP + 2-Phospho-D-glycerate  (cytosol)
   Genes: EABAIN_04605

3. (R)-Glycerate:NADP+ oxidoreductase, EC 1.1.1.60
   H+ + Tartronate semialdehyde + NADPH → NADP + Glycerate  (cytosol)
   Genes: EABAIN_12165

Subsystem: D-galactarate degradation I